One subsystem of 971.0 (lanl/friendlyNets), a genome-scale metabolic model of Pseudoselenomonas ruminantium: 7 reactions and 7 genes.
The model file names no subsystems; reactions are grouped by the subsystem or pathway that their identifiers have in BiGG, VMH, KEGG or MetaCyc, so a group may be only a fragment of its pathway.

- Glycerate + NAD <-> Tartronate semialdehyde + NADH + H+ in the cytosol. (R)-Glycerate:NAD+ oxidoreductase (EC 1.1.1.60), encoded by SFB04256.1.
- NADP + Glycerate <-> NADPH + H+ + Tartronate semialdehyde in the cytosol. (R)-Glycerate:NADP+ oxidoreductase (EC 1.1.1.60), encoded by SFB04256.1.
- Tartrate -> H2O + Oxaloacetate in the cytosol. (R,R)-tartrate hydro-lyase (oxaloacetate-forming) (EC 4.2.1.32), encoded by SFA83339.1 or SFA83328.1.
- 4-Hydroxy-2-oxoglutarate <-> Glyoxalate + Pyruvate in the cytosol. 4-hydroxy-2-oxoglutarate glyoxylate-lyase (pyruvate-forming) (EC 4.1.3.16, 4.1.3.42), encoded by SFA93903.1 and SFA93903.1.
- NAD + Formate -> NADH + CO2 in the cytosol. Formate:NAD+ oxidoreductase (EC 1.17.1.9, 1.2.1.2), encoded by SFA83578.1 or SFA83544.1.
- 2-Phosphoglycolate + H2O -> Glycolate + Phosphate in the cytosol. 2-Phosphoglycolate phosphohydrolase (EC 3.1.3.18), encoded by SFA69767.1.
- NAD + Glycolate -> NADH + Glyoxalate + H+ in the cytosol. Glycolate:NAD+ oxidoreductase (EC 1.1.1.26, 1.1.1.29, 1.1.99.14), no gene assigned.

Subsystem: Glyoxylate and dicarboxylate metabolism